One subsystem of task3_part1 (Omid-SH/COBRA-toolbox), a genome-scale metabolic model of an organism or community that the file does not name: 299 reactions (part 2 of 2).
The model file names no subsystems; reactions are grouped by the subsystem or pathway that their identifiers have in BiGG, VMH, KEGG or MetaCyc, so a group may be only a fragment of its pathway.

161. Hypoxanthine transport (periplasm)
   Hypoxanthine [periplasm] ⇌ Hypoxanthine [cytosol]

162. L-idonate transport via proton symport, reversible (periplasm), EC 3.6.3
   idon-L [periplasm] + H+ [periplasm] ⇌ H+ [cytosol] + idon-L [cytosol]

163. L-isoleucine transport via ABC system (periplasm)
   ile-L [periplasm] + ATP C10H12N5O13P3 [cytosol] + H2O [cytosol] → ile-L [cytosol] + ADP C10H12N5O10P2 [cytosol] + H+ [cytosol] + Phosphate [cytosol]

164. L-isoleucine reversible transport via proton symport (periplasm)
   H+ [periplasm] + ile-L [periplasm] ⇌ H+ [cytosol] + ile-L [cytosol]

165. Na+/myo-inositol symporter (periplasm)
   Myo-Inositol [periplasm] + Sodium [periplasm] → Myo-Inositol [cytosol] + Sodium [cytosol]

166. Inosine transport in via proton symport (periplasm)
   Inosine [periplasm] + H+ [periplasm] → H+ [cytosol] + Inosine [cytosol]

167. Isethionate transport via ABC system (periplasm)
   Isethionic acid [periplasm] + ATP C10H12N5O13P3 [cytosol] + H2O [cytosol] → ADP C10H12N5O10P2 [cytosol] + H+ [cytosol] + Isethionic acid [cytosol] + Phosphate [cytosol]

168. KDO(2)-lipid IV A transport via ABC system (periplasm)
   ATP C10H12N5O13P3 [cytosol] + H2O [cytosol] + KDO(2)-lipid IV(A) [cytosol] → KDO(2)-lipid IV(A) [periplasm] + ADP C10H12N5O10P2 [cytosol] + H+ [cytosol] + Phosphate [cytosol]

169. L-leucine transport via ABC system (periplasm)
   leu-L [periplasm] + ATP C10H12N5O13P3 [cytosol] + H2O [cytosol] → leu-L [cytosol] + ADP C10H12N5O10P2 [cytosol] + H+ [cytosol] + Phosphate [cytosol]

170. L-leucine reversible transport via proton symport (periplasm)
   H+ [periplasm] + leu-L [periplasm] ⇌ H+ [cytosol] + leu-L [cytosol]

171. L-Lyxose transport via proton symport (periplasm)
   lyx-L [periplasm] + H+ [periplasm] → H+ [cytosol] + lyx-L [cytosol] Closed in the default model.

172. D-Malate transport via proton symport (2 H) (periplasm)
   mal-D [periplasm] + 2 H+ [periplasm] → 2 H+ [cytosol] + mal-D [cytosol] Closed in the default model.

173. Malate transport via proton symport (2 H) (periplasm)
   mal-L [periplasm] + 2 H+ [periplasm] → 2 H+ [cytosol] + mal-L [cytosol] Closed in the default model.

174. Malate transport via proton symport (3 H) (periplasm)
   3 H+ [periplasm] + mal-L [periplasm] → 3 H+ [cytosol] + mal-L [cytosol]

175. Maltose transport via ABC system (periplasm), EC 3.6.3.19
   Maltose C12H22O11 [periplasm] + ATP C10H12N5O13P3 [cytosol] + H2O [cytosol] → ADP C10H12N5O10P2 [cytosol] + H+ [cytosol] + Maltose C12H22O11 [cytosol] + Phosphate [cytosol] Closed in the default model.

176. Maltohexaose transport via ABC system (periplasm)
   ATP C10H12N5O13P3 [cytosol] + H2O [cytosol] + Maltohexaose [periplasm] → ADP C10H12N5O10P2 [cytosol] + H+ [cytosol] + Maltohexaose [cytosol] + Phosphate [cytosol] Closed in the default model.

177. Maltopentaose transport via ABC system (periplasm)
   Maltopentaose [periplasm] + ATP C10H12N5O13P3 [cytosol] + H2O [cytosol] → ADP C10H12N5O10P2 [cytosol] + H+ [cytosol] + Maltopentaose [cytosol] + Phosphate [cytosol] Closed in the default model.

178. Maltose transport via PEP:Pyr PTS (periplasm)
   Maltose C12H22O11 [periplasm] + Phosphoenolpyruvate [cytosol] → Maltose 6'-phosphate [cytosol] + Pyruvate [cytosol] Closed in the default model.

179. Maltotriose transport via ABC system (periplasm), EC 3.6.3
   Maltotriose C18H32O16 [periplasm] + ATP C10H12N5O13P3 [cytosol] + H2O [cytosol] → ADP C10H12N5O10P2 [cytosol] + H+ [cytosol] + Maltotriose C18H32O16 [cytosol] + Phosphate [cytosol] Closed in the default model.

180. Maltotetraose transport via ABC system (periplasm), EC 3.6.3
   Maltotetraose [periplasm] + ATP C10H12N5O13P3 [cytosol] + H2O [cytosol] → ADP C10H12N5O10P2 [cytosol] + H+ [cytosol] + Maltotetraose [cytosol] + Phosphate [cytosol] Closed in the default model.

181. Mannose-6-phosphate transport via phosphate antiport (periplasm)
   D-Mannose 6-phosphate [periplasm] + 2 Phosphate [cytosol] → D-Mannose 6-phosphate [cytosol] + 2 Phosphate [periplasm] Closed in the default model.

182. 2-O-alpha-mannosyl-D-glycerate transport via PEP:Pyr PTS (periplasm)
   2(alpha-D-Mannosyl)-D-glycerate [periplasm] + Phosphoenolpyruvate [cytosol] → 2(alpha-D-Mannosyl-6-phosphate)-D-glycerate [cytosol] + Pyruvate [cytosol]

183. D-mannose transport via PEP:Pyr PTS (periplasm)
   D-Mannose [periplasm] + Phosphoenolpyruvate [cytosol] → D-Mannose 6-phosphate [cytosol] + Pyruvate [cytosol]

184. L-methionine transport via ABC system (periplasm)
   met-L [periplasm] + ATP C10H12N5O13P3 [cytosol] + H2O [cytosol] → ADP C10H12N5O10P2 [cytosol] + H+ [cytosol] + met-L [cytosol] + Phosphate [cytosol]

185. D-methionine transport via ABC system (periplasm)
   met-D [periplasm] + ATP C10H12N5O13P3 [cytosol] + H2O [cytosol] → met-D [cytosol] + ADP C10H12N5O10P2 [cytosol] + H+ [cytosol] + Phosphate [cytosol]

186. L-methionine S-oxide transport via ABC system (periplasm)
   metsox-S-L [periplasm] + ATP C10H12N5O13P3 [cytosol] + H2O [cytosol] → ADP C10H12N5O10P2 [cytosol] + H+ [cytosol] + metsox-S-L [cytosol] + Phosphate [cytosol]

187. L-methionine R-oxide transport via ABC system (periplasm)
   metsox-R-L [periplasm] + ATP C10H12N5O13P3 [cytosol] + H2O [cytosol] → ADP C10H12N5O10P2 [cytosol] + H+ [cytosol] + metsox-R-L [cytosol] + Phosphate [cytosol]

188. S-methylmethionine permease (periplasm)
   S-Methyl-L-methionine [periplasm] + H+ [periplasm] → H+ [cytosol] + S-Methyl-L-methionine [cytosol]

189. Mannitol transport via PEP:Pyr PTS (periplasm)
   D-Mannitol [periplasm] + Phosphoenolpyruvate [cytosol] → D-Mannitol 1-phosphate [cytosol] + Pyruvate [cytosol]

190. Manganese (Mn+2) transport in via proton symport (periplasm)
   H+ [periplasm] + Manganese [periplasm] → H+ [cytosol] + Manganese [cytosol]

191. Methanesulfonate transport via ABC system (periplasm)
   Methanesulfonate [periplasm] + ATP C10H12N5O13P3 [cytosol] + H2O [cytosol] → ADP C10H12N5O10P2 [cytosol] + H+ [cytosol] + Methanesulfonate [cytosol] + Phosphate [cytosol]

192. Nicotinic acid uptake (periplasm)
   Nicotinate [periplasm] → Nicotinate [cytosol]

193. NMN permease (periplasm)
   NMN C11H14N2O8P [periplasm] → NMN C11H14N2O8P [cytosol]

194. NMN transport via NMN glycohydrolase (periplasm), EC 3.2.2.14
   H2O [cytosol] + NMN C11H14N2O8P [periplasm] → H+ [cytosol] + Nicotinamide [cytosol] + Alpha-D-Ribose 5-phosphate [cytosol]

195. Orotate transport via proton symport (2 H) (periplasm)
   Orotate C5H3N2O4 [periplasm] + 2 H+ [periplasm] → 2 H+ [cytosol] + Orotate C5H3N2O4 [cytosol] Closed in the default model.

196. Phosphatidate transport via ABC system (n-C12:0, periplasm)
   ATP C10H12N5O13P3 [cytosol] + H2O [cytosol] + 1,2-didodecanoyl-sn-glycerol 3-phosphate [cytosol] → ADP C10H12N5O10P2 [cytosol] + H+ [cytosol] + 1,2-didodecanoyl-sn-glycerol 3-phosphate [periplasm] + Phosphate [cytosol]

197. Phosphatidate transport via ABC system (n-C14:0, periplasm)
   ATP C10H12N5O13P3 [cytosol] + H2O [cytosol] + 1,2-ditetradecanoyl-sn-glycerol 3-phosphate [cytosol] → ADP C10H12N5O10P2 [cytosol] + H+ [cytosol] + 1,2-ditetradecanoyl-sn-glycerol 3-phosphate [periplasm] + Phosphate [cytosol]

198. Phosphatidate transport via ABC system (n-C14:1, periplasm)
   ATP C10H12N5O13P3 [cytosol] + H2O [cytosol] + 1,2-ditetradec-7-enoyl-sn-glycerol 3-phosphate [cytosol] → ADP C10H12N5O10P2 [cytosol] + H+ [cytosol] + 1,2-ditetradec-7-enoyl-sn-glycerol 3-phosphate [periplasm] + Phosphate [cytosol]

199. Phosphatidate transport via ABC system (n-C16:0, periplasm)
   ATP C10H12N5O13P3 [cytosol] + H2O [cytosol] + 1,2-dihexadecanoyl-sn-glycerol 3-phosphate [cytosol] → ADP C10H12N5O10P2 [cytosol] + H+ [cytosol] + 1,2-dihexadecanoyl-sn-glycerol 3-phosphate [periplasm] + Phosphate [cytosol]

200. Phosphatidate transport via ABC system (n-C16:1, periplasm)
   ATP C10H12N5O13P3 [cytosol] + H2O [cytosol] + 1,2-dihexadec-9-enoyl-sn-glycerol 3-phosphate [cytosol] → ADP C10H12N5O10P2 [cytosol] + H+ [cytosol] + 1,2-dihexadec-9-enoyl-sn-glycerol 3-phosphate [periplasm] + Phosphate [cytosol]

201. Phosphatidate transport via ABC system (n-C18:0, periplasm)
   ATP C10H12N5O13P3 [cytosol] + H2O [cytosol] + 1,2-dioctadecanoyl-sn-glycerol 3-phosphate [cytosol] → ADP C10H12N5O10P2 [cytosol] + H+ [cytosol] + 1,2-dioctadecanoyl-sn-glycerol 3-phosphate [periplasm] + Phosphate [cytosol]

202. Phosphatidate transport via ABC system (n-C18:1, periplasm)
   ATP C10H12N5O13P3 [cytosol] + H2O [cytosol] + 1,2-dioctadec-11-enoyl-sn-glycerol 3-phosphate [cytosol] → ADP C10H12N5O10P2 [cytosol] + H+ [cytosol] + 1,2-dioctadec-11-enoyl-sn-glycerol 3-phosphate [periplasm] + Phosphate [cytosol]

203. Phenylacetaldehyde reversible transport via proton symport (periplasm)
   Phenylacetaldehyde [periplasm] + H+ [periplasm] ⇌ H+ [cytosol] + Phenylacetaldehyde [cytosol]

204. Phosphatidylethanolamine transport via ABC system (n-C12:0, periplasm)
   ATP C10H12N5O13P3 [cytosol] + H2O [cytosol] + Phosphatidylethanolamine (didodecanoyl, n-C12:0) [cytosol] → Phosphatidylethanolamine (didodecanoyl, n-C12:0) [periplasm] + ADP C10H12N5O10P2 [cytosol] + H+ [cytosol] + Phosphate [cytosol]

205. Phosphatidylethanolamine transport via ABC system (n-C14:0, periplasm)
   ATP C10H12N5O13P3 [cytosol] + H2O [cytosol] + Phosphatidylethanolamine (ditetradecanoyl, n-C14:0) [cytosol] → Phosphatidylethanolamine (ditetradecanoyl, n-C14:0) [periplasm] + ADP C10H12N5O10P2 [cytosol] + H+ [cytosol] + Phosphate [cytosol]

206. Phosphatidylethanolamine transport via ABC system (n-C14:1, periplasm)
   ATP C10H12N5O13P3 [cytosol] + H2O [cytosol] + Phosphatidylethanolamine (ditetradec-7-enoyl, n-C14:1) [cytosol] → Phosphatidylethanolamine (ditetradec-7-enoyl, n-C14:1) [periplasm] + ADP C10H12N5O10P2 [cytosol] + H+ [cytosol] + Phosphate [cytosol]

207. Phosphatidylethanolamine transport via ABC system (n-C16:0, periplasm)
   ATP C10H12N5O13P3 [cytosol] + H2O [cytosol] + Phosphatidylethanolamine (dihexadecanoyl, n-C16:0) [cytosol] → ADP C10H12N5O10P2 [cytosol] + H+ [cytosol] + Phosphatidylethanolamine (dihexadecanoyl, n-C16:0) [periplasm] + Phosphate [cytosol]

208. Phosphatidylethanolamine transport via ABC system (n-C16:1, periplasm)
   ATP C10H12N5O13P3 [cytosol] + H2O [cytosol] + Phosphatidylethanolamine (dihexadec-9enoyl, n-C16:1) [cytosol] → Phosphatidylethanolamine (dihexadec-9enoyl, n-C16:1) [periplasm] + ADP C10H12N5O10P2 [cytosol] + H+ [cytosol] + Phosphate [cytosol]

209. Phosphatidylethanolamine transport via ABC system (n-C18:0, periplasm)
   ATP C10H12N5O13P3 [cytosol] + H2O [cytosol] + Phosphatidylethanolamine (dioctadecanoyl, n-C18:0) [cytosol] → Phosphatidylethanolamine (dioctadecanoyl, n-C18:0) [periplasm] + ADP C10H12N5O10P2 [cytosol] + H+ [cytosol] + Phosphate [cytosol]

210. Phosphatidylethanolamine transport via ABC system (n-C18:1, periplasm)
   ATP C10H12N5O13P3 [cytosol] + H2O [cytosol] + Phosphatidylethanolamine (dioctadec-11-enoyl, n-C18:1) [cytosol] → Phosphatidylethanolamine (dioctadec-11-enoyl, n-C18:1) [periplasm] + ADP C10H12N5O10P2 [cytosol] + H+ [cytosol] + Phosphate [cytosol]

211. Phosphatidylglycerol transport via ABC system (n-C12:0, periplasm)
   ATP C10H12N5O13P3 [cytosol] + H2O [cytosol] + Phosphatidylglycerol (didodecanoyl, n-C12:0) [cytosol] → ADP C10H12N5O10P2 [cytosol] + H+ [cytosol] + Phosphatidylglycerol (didodecanoyl, n-C12:0) [periplasm] + Phosphate [cytosol]

212. Phosphatidylglycerol transport via ABC system (n-C14:0, periplasm)
   ATP C10H12N5O13P3 [cytosol] + H2O [cytosol] + Phosphatidylglycerol (ditetradecanoyl, n-C14:0) [cytosol] → ADP C10H12N5O10P2 [cytosol] + H+ [cytosol] + Phosphatidylglycerol (ditetradecanoyl, n-C14:0) [periplasm] + Phosphate [cytosol]

213. Phosphatidylglycerol transport via ABC system (n-C14:1, periplasm)
   ATP C10H12N5O13P3 [cytosol] + H2O [cytosol] + Phosphatidylglycerol (ditetradec-7-enoyl, n-C14:1) [cytosol] → ADP C10H12N5O10P2 [cytosol] + H+ [cytosol] + Phosphatidylglycerol (ditetradec-7-enoyl, n-C14:1) [periplasm] + Phosphate [cytosol]

214. Phosphatidylglycerol transport via ABC system (n-C16:0, periplasm)
   ATP C10H12N5O13P3 [cytosol] + H2O [cytosol] + Phosphatidylglycerol (dihexadecanoyl, n-C16:0) [cytosol] → ADP C10H12N5O10P2 [cytosol] + H+ [cytosol] + Phosphatidylglycerol (dihexadecanoyl, n-C16:0) [periplasm] + Phosphate [cytosol]

215. Phosphatidylglycerol transport via ABC system (n-C16:1, periplasm)
   ATP C10H12N5O13P3 [cytosol] + H2O [cytosol] + Phosphatidylglycerol (dihexadec-9-enoyl, n-C16:1) [cytosol] → ADP C10H12N5O10P2 [cytosol] + H+ [cytosol] + Phosphatidylglycerol (dihexadec-9-enoyl, n-C16:1) [periplasm] + Phosphate [cytosol]

216. Phosphatidylglycerol transport via ABC system (n-C18:0, periplasm)
   ATP C10H12N5O13P3 [cytosol] + H2O [cytosol] + Phosphatidylglycerol (dioctadecanoyl, n-C18:0) [cytosol] → ADP C10H12N5O10P2 [cytosol] + H+ [cytosol] + Phosphatidylglycerol (dioctadecanoyl, n-C18:0) [periplasm] + Phosphate [cytosol]

217. Phosphatidylglycerol transport via ABC system (n-C18:1, periplasm)
   ATP C10H12N5O13P3 [cytosol] + H2O [cytosol] + Phosphatidylglycerol (dioctadec-11-enoyl, n-C18:1) [cytosol] → ADP C10H12N5O10P2 [cytosol] + H+ [cytosol] + Phosphatidylglycerol (dioctadec-11-enoyl, n-C18:1) [periplasm] + Phosphate [cytosol]

218. Phosphatidylglycerophosphate transport via ABC system (n-C12:0, periplasm)
   Phosphatidylglycerophosphate (didodecanoyl, n-C12:0) [cytosol] + ATP C10H12N5O13P3 [cytosol] + H2O [cytosol] → Phosphatidylglycerophosphate (didodecanoyl, n-C12:0) [periplasm] + ADP C10H12N5O10P2 [cytosol] + H+ [cytosol] + Phosphate [cytosol]

219. Phosphatidylglycerophosphate transport via ABC system (n-C14:0, periplasm)
   Phosphatidylglycerophosphate (ditetradecanoyl, n-C14:0) [cytosol] + ATP C10H12N5O13P3 [cytosol] + H2O [cytosol] → Phosphatidylglycerophosphate (ditetradecanoyl, n-C14:0) [periplasm] + ADP C10H12N5O10P2 [cytosol] + H+ [cytosol] + Phosphate [cytosol]

220. Phosphatidylglycerophosphate transport via ABC system (n-C14:1, periplasm)
   Phosphatidylglycerophosphate (ditetradec-7-enoyl, n-C14:1) [cytosol] + ATP C10H12N5O13P3 [cytosol] + H2O [cytosol] → Phosphatidylglycerophosphate (ditetradec-7-enoyl, n-C14:1) [periplasm] + ADP C10H12N5O10P2 [cytosol] + H+ [cytosol] + Phosphate [cytosol]

221. Phosphatidylglycerophosphate transport via ABC system (n-C16:0, periplasm)
   Phosphatidylglycerophosphate (dihexadecanoyl, n-C16:0) [cytosol] + ATP C10H12N5O13P3 [cytosol] + H2O [cytosol] → Phosphatidylglycerophosphate (dihexadecanoyl, n-C16:0) [periplasm] + ADP C10H12N5O10P2 [cytosol] + H+ [cytosol] + Phosphate [cytosol]

222. Phosphatidylglycerophosphate transport via ABC system (n-C16:1, periplasm)
   Phosphatidylglycerophosphate (dihexadec-9-enoyl, n-C16:1) [cytosol] + ATP C10H12N5O13P3 [cytosol] + H2O [cytosol] → Phosphatidylglycerophosphate (dihexadec-9-enoyl, n-C16:1) [periplasm] + ADP C10H12N5O10P2 [cytosol] + H+ [cytosol] + Phosphate [cytosol]

223. Phosphatidylglycerophosphate transport via ABC system (n-C18:0, periplasm)
   Phosphatidylglycerophosphate (dioctadecanoyl, n-C18:0) [cytosol] + ATP C10H12N5O13P3 [cytosol] + H2O [cytosol] → Phosphatidylglycerophosphate (dioctadecanoyl, n-C18:0) [periplasm] + ADP C10H12N5O10P2 [cytosol] + H+ [cytosol] + Phosphate [cytosol]

224. Phosphatidylglycerophosphate transport via ABC system (n-C18:1, periplasm)
   Phosphatidylglycerophosphate (dioctadec-11-enoyl, n-C18:1) [cytosol] + ATP C10H12N5O13P3 [cytosol] + H2O [cytosol] → Phosphatidylglycerophosphate (dioctadec-11-enoyl, n-C18:1) [periplasm] + ADP C10H12N5O10P2 [cytosol] + H+ [cytosol] + Phosphate [cytosol]

225. Protoheme transport via ABC system (periplasm), EC 3.6.3.41
   ATP C10H12N5O13P3 [cytosol] + H2O [cytosol] + Protoheme C34H30FeN4O4 [cytosol] → Protoheme C34H30FeN4O4 [periplasm] + ADP C10H12N5O10P2 [cytosol] + H+ [cytosol] + Phosphate [cytosol]

226. L-phenylalanine reversible transport via proton symport (periplasm)
   phe-L [periplasm] + H+ [periplasm] ⇌ phe-L [cytosol] + H+ [cytosol]

227. Pantothenate sodium symporter (periplasm)
   (R)-Pantothenate [periplasm] + Sodium [periplasm] → Sodium [cytosol] + (R)-Pantothenate [cytosol]

228. Propanal transport via channel (periplasm)
   Propanal [cytosol] ⇌ Propanal [periplasm]

229. Na+/Propionate symporter (periplasm)
   Propionate (n-C3:0) [periplasm] + Sodium [periplasm] → Sodium [cytosol] + Propionate (n-C3:0) [cytosol] Closed in the default model.

230. 3-phenylpropionate transport via proton symport, reversible (periplasm)
   Phenylpropanoate [periplasm] + H+ [periplasm] ⇌ H+ [cytosol] + Phenylpropanoate [cytosol]

231. L-proline transport via ABC system (periplasm)
   pro-L [periplasm] + ATP C10H12N5O13P3 [cytosol] + H2O [cytosol] → ADP C10H12N5O10P2 [cytosol] + H+ [cytosol] + Phosphate [cytosol] + pro-L [cytosol]

232. L-proline reversible transport via proton symport (periplasm)
   H+ [periplasm] + pro-L [periplasm] ⇌ H+ [cytosol] + pro-L [cytosol]

233. L-Prolinylglycine (Pro-Gly) transport via ABC system (periplasm)
   L-Prolinylglycine [periplasm] + ATP C10H12N5O13P3 [cytosol] + H2O [cytosol] → ADP C10H12N5O10P2 [cytosol] + H+ [cytosol] + Phosphate [cytosol] + L-Prolinylglycine [cytosol]

234. Na+/Proline-L symporter (periplasm)
   Sodium [periplasm] + pro-L [periplasm] → Sodium [cytosol] + pro-L [cytosol] Closed in the default model.

235. Psicoselysine transport via proton symport (periplasm)
   Psicoselysine [periplasm] + H+ [periplasm] → H+ [cytosol] + Psicoselysine [cytosol]

236. Putrescine transport via ABC system (periplasm), EC 3.6.3.31
   Putrescine [periplasm] + ATP C10H12N5O13P3 [cytosol] + H2O [cytosol] → ADP C10H12N5O10P2 [cytosol] + H+ [cytosol] + Phosphate [cytosol] + Putrescine [cytosol]

237. Putrescine/ornithine antiporter (periplasm)
   Ornithine [cytosol] + Putrescine [periplasm] ⇌ Ornithine [periplasm] + Putrescine [cytosol]

238. Arginine/ornithine antiporter (periplasm)
   arg-L [periplasm] + Ornithine [cytosol] ⇌ Ornithine [periplasm] + arg-L [cytosol]

239. Arginine/agmatine antiport (periplasm)
   Agmatine [cytosol] + arg-L [periplasm] ⇌ Agmatine [periplasm] + arg-L [cytosol]

240. L-arginine transport out via proton antiport (cytoplasm to periplasm)
   arg-L [cytosol] + H+ [periplasm] → arg-L [periplasm] + H+ [cytosol]

241. L-arginine transport via ABC system (periplasm), EC 3.6.3.21
   arg-L [periplasm] + ATP C10H12N5O13P3 [cytosol] + H2O [cytosol] → arg-L [cytosol] + ADP C10H12N5O10P2 [cytosol] + H+ [cytosol] + Phosphate [cytosol]

242. Ornithine transport via ABC system (periplasm), EC 3.6.3.21
   ATP C10H12N5O13P3 [cytosol] + H2O [cytosol] + Ornithine [periplasm] → ADP C10H12N5O10P2 [cytosol] + H+ [cytosol] + Ornithine [cytosol] + Phosphate [cytosol]

243. Putrescine transport in via proton symport
   H+ [periplasm] + Putrescine [periplasm] → H+ [cytosol] + Putrescine [cytosol]

244. D-ribose transport via ABC system (periplasm), EC 3.6.3.17
   ATP C10H12N5O13P3 [cytosol] + H2O [cytosol] + rib-D [periplasm] → ADP C10H12N5O10P2 [cytosol] + H+ [cytosol] + Phosphate [cytosol] + rib-D [cytosol]

245. L-rhamnose transport via proton symport (periplasm)
   H+ [periplasm] + L-Rhamnose [periplasm] → H+ [cytosol] + L-Rhamnose [cytosol] Closed in the default model.

246. D-sorbitol transport via PEP:Pyr PTS (periplasm)
   sbt-D [periplasm] + Phosphoenolpyruvate [cytosol] → Pyruvate [cytosol] + D-Sorbitol 6-phosphate [cytosol] Closed in the default model.

247. L-serine reversible transport via proton symport (periplasm)
   H+ [periplasm] + ser-L [periplasm] ⇌ H+ [cytosol] + ser-L [cytosol]

248. L-serine via sodium symport (periplasm)
   Sodium [periplasm] + ser-L [periplasm] → Sodium [cytosol] + ser-L [cytosol]

249. Shikimate transport in via proton symport (periplasm)
   Shikimate [periplasm] + H+ [periplasm] → H+ [cytosol] + Shikimate [cytosol]

250. Spermidine transport via ABC system (periplasm), EC 3.6.3.31
   Spermidine [periplasm] + ATP C10H12N5O13P3 [cytosol] + H2O [cytosol] → ADP C10H12N5O10P2 [cytosol] + H+ [cytosol] + Phosphate [cytosol] + Spermidine [cytosol]

251. Sucrose transport via PEP:Pyr  (periplasm)
   Sucrose C12H22O11 [periplasm] + Phosphoenolpyruvate [cytosol] → Pyruvate [cytosol] + Sucrose 6-phosphate [cytosol]

252. Sulfoacetate transport via ABC system (periplasm)
   Sulfoacetate [periplasm] + ATP C10H12N5O13P3 [cytosol] + H2O [cytosol] → ADP C10H12N5O10P2 [cytosol] + H+ [cytosol] + Phosphate [cytosol] + Sulfoacetate [cytosol]

253. Taurine transport via ABC system (periplasm), EC 3.6.3.36
   Taurine C2H7NO3S [periplasm] + ATP C10H12N5O13P3 [cytosol] + H2O [cytosol] → ADP C10H12N5O10P2 [cytosol] + H+ [cytosol] + Phosphate [cytosol] + Taurine C2H7NO3S [cytosol]

254. Thiol:disulfide reductase (DsbC)
   Protein disulfide isomerase II (oxidized) [periplasm] + Fused thiol:disulfide interchange protein (reduced) [cytosol] → Protein disulfide isomerase II (reduced) [periplasm] + Fused thiol:disulfide interchange protein (oxidized) [cytosol]

255. Thiol:disulfide reductase (DsbG)
   Fused thiol:disulfide interchange protein (reduced) [cytosol] + Periplasmic disulfide isomerase/thiol-disulphide oxidase (oxidized) [periplasm] → Fused thiol:disulfide interchange protein (oxidized) [cytosol] + Periplasmic disulfide isomerase/thiol-disulphide oxidase (reduced) [periplasm]

256. Thiamine transport via ABC system (periplasm)
   Thiamin [periplasm] + ATP C10H12N5O13P3 [cytosol] + H2O [cytosol] → Thiamin [cytosol] + ADP C10H12N5O10P2 [cytosol] + H+ [cytosol] + Phosphate [cytosol]

257. Thymidine transport in via proton symport (periplasm)
   H+ [periplasm] + Thymidine C10H14N2O5 [periplasm] → H+ [cytosol] + Thymidine C10H14N2O5 [cytosol]

258. Thymine transport out via proton antiport (periplasm)
   Thymine C5H6N2O2 [cytosol] + H+ [periplasm] → Thymine C5H6N2O2 [periplasm] + H+ [cytosol]

259. Trehalose transport via PEP:Pyr PTS (periplasm), EC 2.7.1.69
   Phosphoenolpyruvate [cytosol] + Trehalose [periplasm] → Pyruvate [cytosol] + Alpha,alpha'-Trehalose 6-phosphate [cytosol] Closed in the default model.

260. L-tryptophan reversible transport via proton symport (periplasm)
   trp-L [periplasm] + H+ [periplasm] → H+ [cytosol] + trp-L [cytosol] Closed in the default model.

261. L-tyrosine reversible transport via proton symport (periplasm)
   H+ [periplasm] + tyr-L [periplasm] ⇌ H+ [cytosol] + tyr-L [cytosol]

262. Uracil transport in via proton symport (periplasm)
   Uracil [periplasm] + H+ [periplasm] → H+ [cytosol] + Uracil [cytosol]

263. Urea transport via facilitate diffusion (periplasm)
   Urea CH4N2O [periplasm] ⇌ Urea CH4N2O [cytosol]

264. Uridine transport in via proton symport (periplasm)
   H+ [periplasm] + Uridine [periplasm] → H+ [cytosol] + Uridine [cytosol]

265. L-valine transport via ABC system (periplasm)
   val-L [periplasm] + ATP C10H12N5O13P3 [cytosol] + H2O [cytosol] → val-L [cytosol] + ADP C10H12N5O10P2 [cytosol] + H+ [cytosol] + Phosphate [cytosol]

266. L-valine reversible transport via proton symport (periplasm)
   H+ [periplasm] + val-L [periplasm] ⇌ H+ [cytosol] + val-L [cytosol]

267. Xanthine transport in via proton symport (periplasm)
   Xanthine [periplasm] + H+ [periplasm] → H+ [cytosol] + Xanthine [cytosol]

268. Xanthine reversible transport (periplasm)
   Xanthine [periplasm] ⇌ Xanthine [cytosol]

269. Xanthosine transport via proton symport (periplasm)
   H+ [periplasm] + Xanthosine [periplasm] ⇌ H+ [cytosol] + Xanthosine [cytosol]

270. D-xylose transport via ABC system (periplasm)
   xyl-D [periplasm] + ATP C10H12N5O13P3 [cytosol] + H2O [cytosol] → xyl-D [cytosol] + ADP C10H12N5O10P2 [cytosol] + H+ [cytosol] + Phosphate [cytosol] Closed in the default model.

271. D-xylose transport in via proton symport (periplasm)
   H+ [periplasm] + xyl-D [periplasm] → H+ [cytosol] + xyl-D [cytosol]

272. L-xylulose transport in via proton symport (periplasm)
   xylu-L [periplasm] + H+ [periplasm] → H+ [cytosol] + xylu-L [cytosol]

273. L-arabinose transport via ABC system (periplasm), EC 3.6.3.17
   arab-L [periplasm] + ATP C10H12N5O13P3 [cytosol] + H2O [cytosol] → ADP C10H12N5O10P2 [cytosol] + arab-L [cytosol] + H+ [cytosol] + Phosphate [cytosol] Closed in the default model.

274. L-arabinose transport via proton antiport (periplasm)
   arab-L [cytosol] + H+ [periplasm] → arab-L [periplasm] + H+ [cytosol]

275. L-arabinose transport via proton symport (periplasm)
   arab-L [periplasm] + H+ [periplasm] → arab-L [cytosol] + H+ [cytosol] Closed in the default model.

276. Lysine/Cadaverine antiporter (periplasm)
   1,5-Diaminopentane [cytosol] + lys-L [periplasm] + H+ [periplasm] → 1,5-Diaminopentane [periplasm] + lys-L [cytosol] + H+ [cytosol]

277. L-lysine transport out via proton antiport (cytoplasm to periplasm)
   H+ [periplasm] + lys-L [cytosol] → H+ [cytosol] + lys-L [periplasm]

278. L-lysine transport via ABC system (periplasm), EC 3.6.3.21
   ATP C10H12N5O13P3 [cytosol] + H2O [cytosol] + lys-L [periplasm] → ADP C10H12N5O10P2 [cytosol] + H+ [cytosol] + lys-L [cytosol] + Phosphate [cytosol]

279. L-lysine transport in via proton symport (periplasm)
   H+ [periplasm] + lys-L [periplasm] → H+ [cytosol] + lys-L [cytosol]

280. D-carnitine transport via ABC system (periplasm)
   crn-D [periplasm] + ATP C10H12N5O13P3 [cytosol] + H2O [cytosol] → crn-D [cytosol] + ADP C10H12N5O10P2 [cytosol] + H+ [cytosol] + Phosphate [cytosol]

281. D-carnitine outward transport (H+ antiport)
   crn-D [periplasm] + H+ [periplasm] ⇌ crn-D [cytosol] + H+ [cytosol]

282. L-carnitine/D-carnitine antiporter (periplasm)
   crn-D [cytosol] + L-Carnitine [periplasm] → crn-D [periplasm] + L-Carnitine [cytosol] Closed in the default model.

283. L-cysteine export via ABC system (cytoplasm to periplasm), EC 3.6.3.21
   ATP C10H12N5O13P3 [cytosol] + cys-L [cytosol] + H2O [cytosol] → cys-L [periplasm] + ADP C10H12N5O10P2 [cytosol] + H+ [cytosol] + Phosphate [cytosol]

284. L-cysteine uptake via ABC system (periplasm), EC 3.6.3.21
   ATP C10H12N5O13P3 [cytosol] + cys-L [periplasm] + H2O [cytosol] → ADP C10H12N5O10P2 [cytosol] + cys-L [cytosol] + H+ [cytosol] + Phosphate [cytosol]

285. L-cysteine export via facilitated transport
   cys-L [cytosol] → cys-L [periplasm]

286. Formate transport via proton symport (uptake only, periplasm)
   Formate [periplasm] + H+ [periplasm] → Formate [cytosol] + H+ [cytosol] Closed in the default model.

287. Formate transport via diffusion (cytoplasm to periplasm)
   Formate [cytosol] → Formate [periplasm] Closed in the default model.

288. Glutathione export via ABC system (cytoplasm to periplasm)
   ATP C10H12N5O13P3 [cytosol] + Reduced glutathione [cytosol] + H2O [cytosol] → ADP C10H12N5O10P2 [cytosol] + Reduced glutathione [periplasm] + H+ [cytosol] + Phosphate [cytosol]

289. Reduced glutathione via ABC system (periplasm)
   ATP C10H12N5O13P3 [cytosol] + Reduced glutathione [periplasm] + H2O [cytosol] → ADP C10H12N5O10P2 [cytosol] + Reduced glutathione [cytosol] + H+ [cytosol] + Phosphate [cytosol]

290. Indole transport via proton symport, irreversible (periplasm)
   Indole [cytosol] + H+ [cytosol] → Indole [periplasm] + H+ [periplasm]

291. Indole transport via proton symport, reversible (periplasm)
   H+ [periplasm] + Indole [periplasm] ⇌ H+ [cytosol] + Indole [cytosol]

292. Lactose transport via proton aniport (periplasm)
   H+ [periplasm] + Lactose C12H22O11 [cytosol] → H+ [cytosol] + Lactose C12H22O11 [periplasm]

293. Lactose transport via proton symport (periplasm)
   H+ [periplasm] + Lactose C12H22O11 [periplasm] → H+ [cytosol] + Lactose C12H22O11 [cytosol] Closed in the default model.

294. Melibiose transport in via symport (periplasm)
   Melibiose C12H22O11 [periplasm] + H+ [periplasm] → H+ [cytosol] + Melibiose C12H22O11 [cytosol] Closed in the default model.

295. Melibiose transport in via antiport (periplasm)
   H+ [periplasm] + Melibiose C12H22O11 [cytosol] → H+ [cytosol] + Melibiose C12H22O11 [periplasm]

296. L-threonine transport via ABC system (periplasm)
   ATP C10H12N5O13P3 [cytosol] + H2O [cytosol] + thr-L [periplasm] → thr-L [cytosol] + ADP C10H12N5O10P2 [cytosol] + H+ [cytosol] + Phosphate [cytosol]

297. L-threonine efflux transport via proton antiport (periplasm)
   H+ [periplasm] + thr-L [cytosol] → H+ [cytosol] + thr-L [periplasm]

298. L-threonine reversible transport via proton symport (periplasm)
   H+ [periplasm] + thr-L [periplasm] ⇌ H+ [cytosol] + thr-L [cytosol]

299. L-threonine  via sodium symport (periplasm)
   Sodium [periplasm] + thr-L [periplasm] → Sodium [cytosol] + thr-L [cytosol]

Subsystem: Transport, Inner Membrane